Cardiolipin Biosynthesis CL(i-13:0/i-24:0/i-15:0/18:2(9Z,11Z)) (SMP0060663, PW061613)

Organism: Homo sapiens
Category: Disease

Summary
Cardiolipin (CL) is an important component of the inner mitochondrial membrane where it constitutes about 20% of the total lipid composition. It is essential for the optimal function of numerous enzymes that are involved in mitochondrial energy metabolism. (Wikipedia) Cardiolipin biosynthesis occurs mainly in the mitochondria, but there also exists an alternative synthesis route for CDP-diacylglycerol that takes place in the endoplasmic reticulum. This second route may supplement this pathway. All membrane-localized enzymes are coloured dark green in the image. First, dihydroxyacetone phosphate (or glycerone phosphate) from glycolysis is used by the cytosolic enzyme glycerol-3-phosphate dehydrogenase [NAD(+)] to synthesize sn-glycerol 3-phosphate. Second, the mitochondrial outer membrane enzyme glycerol-3-phosphate acyltransferase esterifies an acyl-group to the sn-1 position of sn-glycerol 3-phosphate to form 1-acyl-sn-glycerol 3-phosphate (lysophosphatidic acid or LPA). Third, the enzyme 1-acyl-sn-glycerol-3-phosphate acyltransferase converts LPA into phosphatidic acid (PA or 1,2-diacyl-sn-glycerol 3-phosphate) by esterifying an acyl-group to the sn-2 position of the glycerol backbone. PA is then transferred to the inner mitochondrial membrane to continue cardiolipin synthesis. Fourth, magnesium-dependent phosphatidate cytidylyltransferase catalyzes the conversion of PA into CDP-diacylglycerol. Fifth, CDP-diacylglycerol--glycerol-3-phosphate 3-phosphatidyltransferase synthesizes phosphatidylglycerophosphate (PGP). Sixth, phosphatidylglycerophosphatase and protein-tyrosine phosphatase dephosphorylates PGP to form phosphatidylglycerol (PG). Last, cardiolipin synthase catalyzes the synthesis of cardiolipin by transferring a phosphatidyl group from a second CDP-diacylglycerol to PG. It requires a divalent metal cation cofactor. Newly synthesized cardiolipins undergo remodeling, a process carried out by the enzyme tafazzin. A mutated tafazzin gene disrupts this post-synthetic remodeling and causes Barth syndrome (BTHS), an X-linked human disease (PMID: 16973164). BTHS patients seem to lack acyl specificity and consequently, many potential cardiolipin species can exist (PMID: 16226238).

Proteins
Phosphatidate cytidylyltransferase 2 (CDS2, O95674); Cardiolipin synthase (CRLS1, Q9UJA2); CDP-diacylglycerol--glycerol-3-phosphate 3-phosphatidyltransferase, mitochondrial (PGS1, Q32NB8); Glycerol-3-phosphate acyltransferase 1, mitochondrial (GPAM, Q9HCL2); Glycerol-3-phosphate dehydrogenase [NAD(+)], cytoplasmic (GPD1, P21695); Phosphatidylglycerophosphatase and protein-tyrosine phosphatase 1 (PTPMT1, Q8WUK0); 1-acyl-sn-glycerol-3-phosphate acyltransferase epsilon (AGPAT5, Q9NUQ2)

Metabolites
CDP-DG(i-13:0/i-24:0); CDP-DG(i-15:0/18:2(9Z,11Z)); CL(i-13:0/i-24:0/i-15:0/18:2(9Z,11Z)); Coenzyme A; Cytidine monophosphate; Cytidine triphosphate; Dihydroxyacetone phosphate; Glycerol 3-phosphate; Hydrogen Ion; Isotetracosanoyl-CoA; Isotridecanoyl-CoA; LPA(i-13:0/0:0); NAD; NADH; PA(i-13:0/i-24:0); PG(i-13:0/i-24:0); PGP(i-13:0/i-24:0); Phosphate; Pyrophosphate; Water

Steps
1. NADH + Dihydroxyacetone phosphate + Hydrogen Ion => NAD + Glycerol 3-phosphate; catalyst: Glycerol-3-phosphate dehydrogenase [NAD(+)], cytoplasmic (GPD1)
2. Isotridecanoyl-CoA + Glycerol 3-phosphate => Coenzyme A + LPA(i-13:0/0:0); catalyst: Glycerol-3-phosphate acyltransferase 1, mitochondrial (GPAM)
3. Isotetracosanoyl-CoA + LPA(i-13:0/0:0) => Coenzyme A + PA(i-13:0/i-24:0); catalyst: 1-acyl-sn-glycerol-3-phosphate acyltransferase epsilon (AGPAT5)
4. Cytidine triphosphate + PA(i-13:0/i-24:0) => CDP-DG(i-13:0/i-24:0) + Pyrophosphate; catalyst: Phosphatidate cytidylyltransferase 2 (CDS2); EC 2.7.7.41
5. CDP-DG(i-13:0/i-24:0) + Glycerol 3-phosphate => Cytidine monophosphate + PGP(i-13:0/i-24:0); catalyst: CDP-diacylglycerol--glycerol-3-phosphate 3-phosphatidyltransferase, mitochondrial (PGS1); EC 2.7.8.5
6. Water + PGP(i-13:0/i-24:0) => PG(i-13:0/i-24:0) + Phosphate; catalyst: Phosphatidylglycerophosphatase and protein-tyrosine phosphatase 1 (PTPMT1)
7. CDP-DG(i-15:0/18:2(9Z,11Z)) + PG(i-13:0/i-24:0) => Cytidine monophosphate + CL(i-13:0/i-24:0/i-15:0/18:2(9Z,11Z)); catalyst: Cardiolipin synthase (CRLS1)

Linked pathways
Glycolysis via Dihydroxyacetone phosphate

References
PMID 16678169, PMID 21173190, PMID 22409430, PMID 18238778, PMID 16460752, PMID 24549054, PMID 7772607, PMID 14702039, PMID 17974005